Folate metabolism in Fusobacterium varium ATCC 27725
Subsystem of AGORA 1.03 Fusobacterium varium ATCC 27725, a genome-scale metabolic model of Fusobacterium varium ATCC 27725. It holds 20 reactions and 10 genes.

1. alkaline phosphatase (Dihydroneopterin) (AKP1), EC 3.1.3.1
   7,8-dihydroneopterin 3-triphosphate(4-) + 3 Water -> Dihydroneopterin + 2 proton + 3 hydrogenphosphate  (cytosol)
   Genes: 469618.3.peg.1231

2. dihydroneopterin aldolase (DHNPA)
   Dihydroneopterin -> 2-Amino-4-hydroxy-6-hydroxymethyl-7,8-dihydropteridine + glycolaldehyde  (cytosol)
   Genes: 469618.3.peg.786

3. dihydropteroate synthase (DHPS)
   2-Amino-4-hydroxy-6-hydroxymethyl-7,8-dihydropteridine + 4-Aminobenzoate -> Dihydropteroate + Water  (cytosol)
   Genes: 469618.3.peg.803

4. dihydrofolate synthase (DHFS), EC 6.3.2.12, 6.3.2.17
   ATP + Dihydropteroate + L-glutamate(1-) -> ADP + 7,8-Dihydrofolate + proton + hydrogenphosphate  (cytosol)
   Genes: 469618.3.peg.1536

5. dihydrofolate reductase (DHFOR2)
   7,8-Dihydrofolate + Nicotinamide adenine dinucleotide phosphate <-> Folate + Nicotinamide adenine dinucleotide phosphate - reduced  (cytosol)
   Genes: 469618.3.peg.1583

6. Dihydrofolate Reductase (DHFR), EC 1.5.1.3
   7,8-Dihydrofolate + proton + Nicotinamide adenine dinucleotide phosphate - reduced <-> Nicotinamide adenine dinucleotide phosphate + 5,6,7,8-Tetrahydrofolate  (cytosol)
   Genes: 469618.3.peg.1583

7. TetrahydrofolateL-glutamate gamma-ligase (ADP-forming) (FPGS_tm), EC 6.3.2.17
   ATP + L-glutamate(1-) + 5,6,7,8-Tetrahydrofolate -> ADP + proton + hydrogenphosphate + Tetrahydrofolyl-[Glu](2)  (cytosol)
   Genes: 469618.3.peg.1536

8. Formate-Tetrahydrofolate Ligase (FTHFL)
   ATP + Formate + 5,6,7,8-Tetrahydrofolate -> 10-Formyltetrahydrofolate + ADP + hydrogenphosphate  (cytosol)
   Genes: 469618.3.peg.2767

9. Folylpolyglutamate Synthetase (10Fthf) (FPGS7)
   10-Formyltetrahydrofolate + ATP + 4 L-glutamate(1-) -> 10-formyltetrahydrofolate-[Glu](5) + ADP + 3 Water + proton + hydrogenphosphate  (cytosol)
   Genes: 469618.3.peg.1536

10. Methenyltetrahydrofolate Cyclohydrolase (MTHFC), EC 1.5.1.15, 3.5.4.9
   Water + 5,10-Methenyltetrahydrofolate <-> 10-Formyltetrahydrofolate + proton  (cytosol)
   Genes: 469618.3.peg.1060 or 469618.3.peg.2767

11. 2-amino-4-hydroxy-6-hydroxymethyldihydropteridine diphosphokinase (HPPK)
   2-Amino-4-hydroxy-6-hydroxymethyl-7,8-dihydropteridine + ATP -> 2-Amino-4-hydroxy-6-hydroxymethyl-7,8-dihydropteridine diphosphate + AMP + proton  (cytosol)
   Genes: 469618.3.peg.786

12. dihydropteroate synthase (FOLD3), EC 2.5.1.15
   2-Amino-4-hydroxy-6-hydroxymethyl-7,8-dihydropteridine diphosphate + 4-Aminobenzoate -> Dihydropteroate + Diphosphate  (cytosol)
   Genes: 469618.3.peg.803

13. 5-Formethyltetrahydrofolate Cyclo-Ligase (FTHFCL), EC 6.3.3.2
   5-formyltetrahydrofolate(2-) + ATP -> ADP + 5,10-Methenyltetrahydrofolate + hydrogenphosphate  (cytosol)
   Genes: 469618.3.peg.2965

14. Methylenetetrahydrofolate Dehydrogenase (NADP) (MTHFD), EC 1.5.1.5
   5,10-Methylenetetrahydrofolate + Nicotinamide adenine dinucleotide phosphate <-> 5,10-Methenyltetrahydrofolate + Nicotinamide adenine dinucleotide phosphate - reduced  (cytosol)
   Genes: 469618.3.peg.1060

15. methylenetetrahydrofolate reductase NADPH2 (METFR)
   5-Methyltetrahydrofolate + Nicotinamide adenine dinucleotide phosphate <-> 2 proton + 5,10-Methylenetetrahydrofolate + Nicotinamide adenine dinucleotide phosphate - reduced  (cytosol)
   Genes: 469618.3.peg.138

16. 5-Methyltetrahydrofolate:NAD+ Oxidoreductase / Ec:1.5.1.20 (r0792)
   5-Methyltetrahydrofolate + Nicotinamide adenine dinucleotide <-> 2 proton + 5,10-Methylenetetrahydrofolate + Nicotinamide adenine dinucleotide - reduced  (cytosol)
   Genes: 469618.3.peg.138

17. GTP 7, 8-8, 9-Dihydrolase (r0120), EC 3.5.4.16
   GTP + Water -> Formamidopyrimidine nucleoside triphosphate  (cytosol)
   Genes: 469618.3.peg.785

18. Formamidopyrimidine Nucleoside Triphosphate 7, 8-8, 9-Dihydrolase (r0775), EC 3.5.4.16
   Formamidopyrimidine nucleoside triphosphate + Water -> 2,5-Diaminopyrimidine nucleoside triphosphate + Formate + proton  (cytosol)
   Genes: 469618.3.peg.785

19. GTP 7, 8-8, 9-Dihydrolase (r0777), EC 3.5.4.16
   2,5-Diaminopyrimidine nucleoside triphosphate -> 2,5-Diamino-6-(5-triphosphoryl-3,4-trihydroxy-2-oxopentyl)- amino-4-oxopyrimidine  (cytosol)
   Genes: 469618.3.peg.785

20. 2-Amino-4-Hydroxy-6- (Erythro-1, 2, 3-Trihydroxypropyl) Dihydropteridine Triphosphate 7, 8-8, 9-Dihydrolase (r0708), EC 3.5.4.16
   7,8-dihydroneopterin 3-triphosphate(4-) + Water -> 2,5-Diamino-6-(5-triphosphoryl-3,4-trihydroxy-2-oxopentyl)- amino-4-oxopyrimidine  (cytosol)
   Genes: 469618.3.peg.785